Peptidoglycan biosynthesis in Gardnerella vaginalis
Subsystem of 2702.453 (emmamglass/bacterialvaginosis_interactions), a genome-scale metabolic model of Gardnerella vaginalis. It holds 8 reactions and 6 genes.
The model file names no subsystems; reactions are grouped by the subsystem or pathway that their identifiers have in BiGG, VMH, KEGG or MetaCyc, so a group may be only a fragment of its pathway.
The model names genes by KEGG entries, such as slac:SKTS_14590. These are probably homologs, not this organism's own genes.

1. Udp-N-Acetylmuramoyl-L-Alanyl-D-Glutamyl-L-Lysine:Alanyl-D-Alanine Ligase (Adp-Forming) (rxn03140_c), EC 6.3.2.10
   UDP-N-acetylmuramoyl-L-alanyl-D-glutamyl-L-lysine + ATP + Ala-Ala <-> UDP-N-acetylmuramoyl-L-alanyl-D-glutamyl-L-lysyl-D-alanyl-D-alanine + ADP + Phosphate + H+  (cytosol)
   Genes: slac:SKTS_14590 or gva:HMPREF0424_1105

2. Undecaprenyl-diphosphate phosphohydrolase (rxn03901_c), EC 3.6.1.27
   Bactoprenyl diphosphate + H2O -> Phosphate + 2 H+ + Undecaprenylphosphate  (cytosol)
   Genes: sif:Sinf_1524

3. Udpmurac(Oyl-L-Ala-D-Gamma-Glu-L-Lys-D-Ala-D-Ala):Undecaprenyl-Phosphate Phospho-N-Acetylmuramoyl-Pentapeptide-Transferase (rxn03903_c), EC 2.7.8.13
   Undecaprenylphosphate + UDPMurAc(oyl-L-Ala-D-gamma-Glu-L-Lys-D-Ala-D-Ala) <-> MurAc(oyl-L-Ala-D-gamma-Glu-L-Lys-D-Ala-D-Ala)-diphospho- undecaprenol + UMP  (cytosol)
   Genes: gva:HMPREF0424_1104

4. Udp-N-Acetylmuramoyl-L-Alanyl-Gamma-D-Glutamyl-Meso-2,6-Diaminopimeloyl-D-Alanyl-D-Alanine:Undecaprenyl-Phosphate Phospho-N-Acetylmuramoyl-Pentapeptide-Transferase (rxn03904_c), EC 2.7.8.13
   UDP-N-acetylmuramoyl-L-alanyl-D-glutamyl-6-carboxy-L-lysyl-D-alanyl- D-alanine + Undecaprenylphosphate <-> UMP + Undecaprenyl-diphospho-N-acetylmuramoyl-L-alanyl-D-glutamyl-meso-2-6-diaminopimeloyl-D-alanyl-D-alanine  (cytosol)
   Genes: gva:HMPREF0424_1104

5. Udp-N-Acetyl-D-Glucosamine:Undecaprenyl-Diphospho-N-Acetylmuramoyl-L-Alanyl-Gamma-D-Glutamyl-Meso-2,6-Diaminopimeloyl-D-Alanyl-D-Alanine 4-Beta-N-Acetylglucosaminlytransferase (rxn03408_c), EC 2.4.1.227
   Undecaprenyl-diphospho-N-acetylmuramoyl-L-alanyl-D-glutamyl-meso-2-6-diaminopimeloyl-D-alanyl-D-alanine + UDP-N-acetylglucosamine <-> Undecaprenyl-diphospho-N-acetylmuramoyl--N-acetylglucosamine-L-ala-D-glu-meso-2-6-diaminopimeloyl-D-ala-D-ala + UDP  (cytosol)
   Genes: lxy:O159_16300 or gva:HMPREF0424_1101

6. Udp-N-Acetyl-D-Glucosamine:N-Acetyl-Alpha-D-Muramyl(Oyl-L-Ala-Gamma-D-Glu-L-Lys-D-Ala-D-Ala)-Diphosphoundecaprenol 4-Beta-N-Acetylglucosaminlytransferase (rxn03933_c), EC 2.4.1.227
   MurAc(oyl-L-Ala-D-gamma-Glu-L-Lys-D-Ala-D-Ala)-diphospho- undecaprenol + UDP-N-acetylglucosamine <-> Undecaprenyl-diphospho-N-acetylmuramoyl-(N-acetylglucosamine)-L-alanyl-gamma-D-glutamyl-L-lysyl-D-alanyl-D-alanine + UDP  (cytosol)
   Genes: lxy:O159_16300 or gva:HMPREF0424_1101

7. UDP-N-acetylmuramoyl-L-alanyl-D-glutamate:L-lysine ligase (rxn02010_c), EC 6.3.2.7
   ATP + L-Lysine + UDP-N-acetylmuramoyl-L-alanyl-D-glutamate -> UDP-N-acetylmuramoyl-L-alanyl-gamma-D-glutamyl-L-lysine + ADP + Phosphate + H+  (cytosol)

8. UDP-N-acetylmuramoyl-L-alanyl-D-glutamyl-L-lysine:alanyl-D-alanine (rxn03141_c), EC 6.3.2.10
   ATP + Ala-Ala + UDP-N-acetylmuramoyl-L-alanyl-gamma-D-glutamyl-L-lysine -> UDPMurAc(oyl-L-Ala-D-gamma-Glu-L-Lys-D-Ala-D-Ala) + ADP + Phosphate + H+  (cytosol)